Pathway: O-Antigen repeat unit biosynthesis - Listeria monocytogenes WSLC1001 (serotype 1/2a)
KEGG pathway lmow00542
Organism: Listeria monocytogenes WSLC1001 (serotype 1/2a) (Prokaryotes > Bacteria > Bacilli > Listeria)
Derived from the reference map by orthology, which does not show that the pathway is active here.
Class: Metabolism > Glycan biosynthesis and metabolism

O-antigen is a repetitive glycan polymer synthesized as the most variable part in the lipopolysaccharide (LPS) biosynthesis (map00541). Structural diversity of O-antigen repeat units results from genetic diversity as summarized here for completely sequenced Escherichia coli genomes, many of which are for pathogenic strains.

Genes:
- AX10_06665: glycosyl transferase [K02851; EC 2.7.8.33, 2.7.8.35]
- AX10_13360: UDP-phosphate N-acetylglucosaminyl 1-phosphate transferase [K02851; EC 2.7.8.33, 2.7.8.35]
